Vitamin B12 metabolism in Enterococcus faecalis Com1
Subsystem of AGORA2 Enterococcus faecalis Com1, a genome-scale metabolic model of Enterococcus faecalis Com1, version 2.01. It holds 11 reactions and 1 gene.

- ATP + Cobinamide + proton <-> Adenosyl cobinamide + triphosphate(5-) in the cytosol. Cobinamide adenyltransferase (EC 2.5.1.17), no gene assigned.
- Adenosyl cobinamide + ATP -> Adenosyl cobinamide phosphate + ADP + proton in the cytosol. Adenosyl cobinamide kinase (EC 2.7.1.156), no gene assigned.
- Adenosyl cobinamide phosphate + GTP + proton -> Adenosine-GDP-cobinamide + Diphosphate in the cytosol. Adenosyl cobinamide phosphate guanyltransferase (EC 2.7.1.156), no gene assigned.
- Adenosine-GDP-cobinamide + N1-(alpha-D-ribosyl)-5,6-dimethylbenzimidazole -> Adenosylcobalamin + GMP + proton in the cytosol. Adenosylcobalamin 5-phosphate synthase (EC 3.1.3.73), no gene assigned.
- 2 S-Adenosyl-L-methionine + Coproporphyrinogen III -> 2 Carbon dioxide + 2 5-Deoxyadenosine + 2 L-methionine + Protoporphyrinogen IX in the cytosol. Oxygen Independent coproporphyrinogen-III oxidase (EC 1.3.99.22), no gene assigned.
- 3 Fumarate + Protoporphyrinogen IX -> Protoporphyrin + 3 Succinate in the cytosol. protoporphyrinogen oxidase (anaerobic) (EC 1.3.3.4), no gene assigned.
- ATP + Cob(I)yrinate a,c diamide + proton -> Adenosyl cobyrinate diamide + triphosphate(5-) in the cytosol. cob(I)yrinic acid a,c-diamide adenosyltransferase (EC 2.5.1.17), encoded by 1158671.3.1558_31.peg.
- N1-(5-Phospho-alpha-D-ribosyl)-5,6-dimethylbenzimidazole + Water -> hydrogenphosphate + N1-(alpha-D-ribosyl)-5,6-dimethylbenzimidazole in the cytosol. alpha-ribazole 5-phosphate phosphatase (EC 3.1.3.-), no gene assigned.
- 2 S-Adenosyl-L-methionine + Uroporphyrinogen III -> 2 S-Adenosyl-L-homocysteine + dihydrosirohydrochlorin + proton in the cytosol. uroporphyrinogen methyltransferase (EC 2.1.1.107), no gene assigned.
- dihydrosirohydrochlorin + Nicotinamide adenine dinucleotide -> proton + Nicotinamide adenine dinucleotide - reduced + sirohydrochlorin in the cytosol. sirohydrochlorin dehydrogenase (NAD) (EC 1.3.1.76, 2.1.1.107), no gene assigned.
- Fe2+ + sirohydrochlorin -> 3 proton + Siroheme in the cytosol. sirohydrochlorin ferrochelatase (EC 2.1.1.107, 1.3.1.76, 4.99.1.4), no gene assigned.